Glycerophospholipid metabolism in Fructilactobacillus fructivorans
Subsystem of Lactobacillus fructivorans DmCS_002 (Tjmoutinho/Lactobacillus), a genome-scale metabolic model of Fructilactobacillus fructivorans. It holds 6 reactions and 5 genes.
The model file names no subsystems; reactions are grouped by the subsystem or pathway that their identifiers have in BiGG, VMH, KEGG or MetaCyc, so a group may be only a fragment of its pathway.

reaction | equation | compartment | EC | gene rule | PMID
rxn00539_c: ethanolamine ammonia-lyase (acetaldehyde-forming) | Aminoethanol → NH3 + Acetaldehyde | cytosol | 4.3.1.7 | 1614_._7_._peg_._586 | -
rxn00612_c: sn-Glycerol-3-phosphate:NADP+ 2-oxidoreductase | NADP + Glycerol-3-phosphate ⇌ NADPH + H+ + Glycerone-phosphate | cytosol | 1.1.1.94 | 1614_._7_._peg_._870 or 1614_._7_._peg_._870 | -
rxn00611_c: sn-Glycerol-3-phosphate:NAD+ 2-oxidoreductase | NAD + Glycerol-3-phosphate ⇌ NADH + H+ + Glycerone-phosphate | cytosol | 1.1.1.8, 1.1.1.94 | 1614_._7_._peg_._870 or 1614_._7_._peg_._870 | -
rxn01479_c: CTP:ethanolamine-phosphate cytidylyltransferase | CTP + Phosphoethanolamine ⇌ PPi + CDPethanolamine | cytosol | 2.7.7.14 | 1614_._7_._peg_._505 | -
rxn00751_c: ATP:choline phosphotransferase | ATP + Choline ⇌ ADP + H+ + Phosphocholine | cytosol | 2.7.1.32 | 1614_._7_._peg_._576 | -
rxn00621_c: CTP:sn-glycerol-3-phosphate cytidylyltransferase | CTP + Glycerol-3-phosphate ⇌ PPi + CDPglycerol | cytosol | 2.7.7.39 | 1614_._7_._peg_._950 | -

Genes: 1614_._7_._peg_._586, 1614_._7_._peg_._870, 1614_._7_._peg_._505, 1614_._7_._peg_._576, 1614_._7_._peg_._950